# Metabolic pathways - Mycteria americana (wood stork) (part 6 of 12)
KEGG pathway mame01100
Organism: Mycteria americana (wood stork) (Eukaryotes > Animals > Birds > other Neoaves)
Genes are placed on KEGG's reference pathway by orthology. The organism may not use every step.
Only part of this genome's gene assignments is listed here.

[Inositol phosphate metabolism, Ins(1,3,4,5)P4 => Ins(1,3,4)P3 => myo-inositol (module M00131, partly present)]
(1) 1D-myo-Inositol 1,3,4,5-tetrakisphosphate <=> 1D-myo-Inositol 1,3,4-trisphosphate. 1D-myo-Inositol 1,3,4,5-tetrakisphosphate + H2O <=> 1D-myo-Inositol 1,3,4-trisphosphate + Orthophosphate (R03430, EC 3.1.3.56). Catalysed by inositol polyphosphate 5-phosphatase INPP5J/K: INPP5J (142416465), INPP5K (142417295).
(2) 1D-myo-Inositol 1,3,4-trisphosphate <=> D-myo-Inositol 3,4-bisphosphate. 1D-myo-Inositol 1,3,4-trisphosphate + H2O <=> D-myo-Inositol 3,4-bisphosphate + Orthophosphate (R03427, EC 3.1.3.57). Catalysed by inositol polyphosphate 1-phosphatase: INPP1 (142421030).
(3) D-myo-Inositol 3,4-bisphosphate <=> 1D-myo-Inositol 3-phosphate. D-myo-Inositol 3,4-bisphosphate + H2O <=> 1D-myo-Inositol 3-phosphate + Orthophosphate (R04372, EC 3.1.3.66). Catalysed by inositol polyphosphate-4-phosphatase: INPP4B (142409445), INPP4A (142420141).
(4) 1D-myo-Inositol 3-phosphate <=> myo-Inositol. 1D-myo-Inositol 3-phosphate + H2O <=> myo-Inositol + Orthophosphate (R01187, EC 3.1.3.25). Catalysed by myo-inositol-1(or 4)-monophosphatase: IMPA2 (142406023), IMPA1 (142406234).

[O-glycan biosynthesis, mucin type core (module M00056, partly present)]
(1) [Protein]-L-serine + UDP-N-acetyl-D-galactosamine <=> Tn antigen. Reaction R05907.
(2) Tn antigen <=> Thomsen-Friedenreich antigen. UDP-D-galactose + Tn antigen <=> UDP + Thomsen-Friedenreich antigen (R05908, EC 2.4.1.122). Catalysed by glycoprotein-N-acetylgalactosamine 3-beta-galactosyltransferase: 142403482, 142403483, C1GALT1 (142405445); C1GALT1-specific chaperone 1: C1GALT1C1 (142415355).
(3) Thomsen-Friedenreich antigen <=> (Gal)1 (GalNAc)1 (GlcNAc)1 (Ser/Thr)1. UDP-N-acetyl-D-glucosamine + Thomsen-Friedenreich antigen <=> UDP + G00025 (R05912, EC 2.4.1.102). Catalysed by beta-1,3-galactosyl-O-glycosyl-glycoprotein beta-1,6-N-acetylglucosaminyltransferase: GCNT1 (142402616); N-acetylglucosaminyltransferase 3, mucin type: GCNT3 (142411002); beta-1,6-N-acetylglucosaminyltransferase 4: GCNT4 (142422073).
(4) From the product of step 1: Tn antigen <=> (GalNAc)1 (GlcNAc)1 (Ser/Thr)1. Reaction R05909.
(5) (GalNAc)1 (GlcNAc)1 (Ser/Thr)1 <=> (GalNAc)1 (GlcNAc)2 (Ser/Thr)1. UDP-N-acetyl-D-glucosamine + G00028 <=> UDP + G00029 (R05915, EC 2.4.1.148). Catalysed by N-acetylglucosaminyltransferase 3, mucin type: GCNT3.
(6) From the product of step 1: Tn antigen <=> (GalNAc)1 (GlcNAc)1 (Ser/Thr)1. UDP-N-acetyl-D-glucosamine + Tn antigen <=> UDP + G00031 (R05910, EC 2.4.1.102). Catalysed by beta-1,3-galactosyl-O-glycosyl-glycoprotein beta-1,6-N-acetylglucosaminyltransferase: GCNT1.

[Lipoic acid biosynthesis, plants and bacteria, octanoyl-ACP => dihydrolipoyl-E2/H (module M00881, partly present)]
(1) Octanoyl-[acp] <=> [Lipoyl-carrier protein E2]-N6-octanoyl-L-lysine. Octanoyl-[acp] + Lipoyl-carrier protein E2 <=> [Lipoyl-carrier protein E2]-N6-octanoyl-L-lysine + Acyl-carrier protein (R12427, EC 2.3.1.181). Catalysed by lipoyltransferase 1: LIPT1.
(2) [Lipoyl-carrier protein E2]-N6-octanoyl-L-lysine <=> Enzyme N6-(dihydrolipoyl)lysine. [Lipoyl-carrier protein E2]-N6-octanoyl-L-lysine + [Fe-S] cluster scaffold protein carrying a [4Fe-4S]2+ cluster + 2 S-Adenosyl-L-methionine + 2 Reduced [2Fe-2S] ferredoxin + 8 H+ <=> Enzyme N6-(dihydrolipoyl)lysine + [Fe-S] cluster scaffold protein + 2 Hydrogen sulfide + 4 Fe2+ + 2 L-Methionine + 2 5'-Deoxyadenosine + 2 Oxidized [2Fe-2S] ferredoxin (R12423, EC 2.8.1.8). Catalysed by lipoyl synthase: LIAS.
(3) From the substrate of step 1: Octanoyl-[acp] <=> [Glycine cleavage system H]-N6-octanoyl-L-lysine. Reaction R12428 (LIPT2), as in step 1 of module M00883.
(4) [Glycine cleavage system H]-N6-octanoyl-L-lysine <=> Dihydrolipoylprotein. Reaction R12424 (LIAS), as in step 2 of module M00883.

[Betaine degradation, bacteria, betaine => pyruvate (module M00975, partly present)]
(1) Betaine <=> N,N-Dimethylglycine. Reaction R13016.
(2) N,N-Dimethylglycine <=> Sarcosine. Reaction R01565 (DMGDH), as in step 2 of module M00974.
(3) Sarcosine <=> Glycine. Sarcosine + H2O + Oxygen <=> Glycine + Formaldehyde + Hydrogen peroxide (R00610, EC 1.5.3.1). Catalysed by sarcosine oxidase / L-pipecolate oxidase: PIPOX (142417411).
(4) Glycine <=> L-Serine. Reaction R00945 (SHMT1, SHMT2), as in step 6 of module M00532.
(5) L-Serine <=> Pyruvate. L-Serine <=> Pyruvate + Ammonia (R00220, EC 4.3.1.17, 4.3.1.19). Catalysed by threonine dehydratase: 142411361; L-serine/L-threonine ammonia-lyase: SDSL (142416633).

[C21-Steroid hormone biosynthesis, progesterone => cortisol/cortisone (module M00109, partly present)]
(1) Progesterone <=> 17alpha-Hydroxyprogesterone. Progesterone + [Reduced NADPH---hemoprotein reductase] + Oxygen <=> 17alpha-Hydroxyprogesterone + [Oxidized NADPH---hemoprotein reductase] + H2O (R02211, EC 1.14.14.19). Catalysed by steroid 17alpha-monooxygenase / 17alpha-hydroxyprogesterone deacetylase: CYP17A1.
(2) 17alpha-Hydroxyprogesterone <=> 11-Deoxycortisol. 17alpha-Hydroxyprogesterone + [Reduced NADPH---hemoprotein reductase] + Oxygen <=> 11-Deoxycortisol + [Oxidized NADPH---hemoprotein reductase] + H2O (R03326, EC 1.14.14.16). Catalysed by steroid 21-monooxygenase: CYP21A2 (142404144).
(3) 11-Deoxycortisol <=> Cortisol. Reaction R02843.
(4) Cortisol <=> Cortisone. Cortisol + NADP+ <=> Cortisone + NADPH + H+ (R02836, EC 1.1.1.146). Catalysed by corticosteroid 11-beta-dehydrogenase isozyme 1: 142419238, 142419239, HSD11B1L (142420331).

[Glycosaminoglycan biosynthesis, linkage tetrasaccharide (module M00057, partly present)]
(1) [Protein]-L-serine <=> (Xyl)1 (Ser)1. UDP-D-xylose + [Protein]-L-serine <=> UDP + G00154 (R05925, EC 2.4.2.26). Catalysed by protein xylosyltransferase: XYLT1 (142416251), XYLT2 (142417679).
(2) (Xyl)1 (Ser)1 <=> (Gal)1 (Xyl)1 (Ser)1. UDP-D-galactose + G00154 <=> UDP + G00155 (R05926, EC 2.4.1.133). Catalysed by xylosylprotein 4-beta-galactosyltransferase: B4GALT7 (142413609).
(3) (Gal)1 (Xyl)1 (Ser)1 <=> (Gal)2 (Xyl)1 (Ser)1. Reaction R05927.
(4) (Gal)2 (Xyl)1 (Ser)1 <=> (Gal)2 (GlcA)1 (Xyl)1 (Ser)1. UDP-D-glucuronate + G00156 <=> UDP + G00157 (R05928, EC 2.4.1.135). Catalysed by galactosylgalactosylxylosylprotein 3-beta-glucuronosyltransferase 3: B3GAT3 (142421475).

[Conjugated bile acid biosynthesis, cholate => taurocholate/glycocholate (module M00106, partly present)]
(1) Cholic acid <=> Choloyl-CoA. Reaction R02794.
(2) Choloyl-CoA <=> Taurocholate. Choloyl-CoA + Taurine <=> CoA + Taurocholate (R03720, EC 2.3.1.65). Catalysed by bile acid-CoA:amino acid N-acyltransferase: 142410003.
(3) From the product of step 1: Choloyl-CoA <=> Glycocholate. Choloyl-CoA + Glycine <=> CoA + Glycocholate (R03718, EC 2.3.1.65). Catalysed by bile acid-CoA:amino acid N-acyltransferase: 142410003.

[Propanoyl-CoA metabolism, propanoyl-CoA => succinyl-CoA (module M00741, partly present)]
(1) Propanoyl-CoA <=> (S)-Methylmalonyl-CoA. ATP + Propanoyl-CoA + HCO3- <=> ADP + Orthophosphate + (S)-Methylmalonyl-CoA (R01859, EC 6.4.1.3). Catalysed by propionyl-CoA carboxylase alpha subunit: PCCA (142421581); propionyl-CoA carboxylase beta subunit: PCCB (142412398).
(2) (S)-Methylmalonyl-CoA <=> (R)-Methylmalonyl-CoA. Reaction R02765.
(3) (R)-Methylmalonyl-CoA <=> Succinyl-CoA (R00833, EC 5.4.99.2). Catalysed by methylmalonyl-CoA mutase: MMUT (142407957).

[Further reactions]
Obtusifoliol <=> 4alpha-Methyl-5alpha-ergosta-8,14,24(28)-trien-3beta-ol. Obtusifoliol + 3 [Reduced NADPH---hemoprotein reductase] + 3 Oxygen <=> 4alpha-Methyl-5alpha-ergosta-8,14,24(28)-trien-3beta-ol + Formate + 3 [Oxidized NADPH---hemoprotein reductase] + 4 H2O (R05731, EC 1.14.14.154). Catalysed by sterol 14alpha-demethylase: CYP51A1.
4alpha-Methylfecosterol <=> 24-Methylenelophenol (R07484, EC 5.3.3.5). Catalysed by cholestenol Delta-isomerase: EBP.
Delta7-Avenasterol <=> 5-Dehydroavenasterol. Delta7-Avenasterol + 2 Ferrocytochrome b5 + Oxygen + 2 H+ <=> 5-Dehydroavenasterol + 2 Ferricytochrome b5 + 2 H2O (R07486, EC 1.14.19.20). Catalysed by Delta7-sterol 5-desaturase: SC5D.
5-Dehydroavenasterol <=> Isofucosterol (R07487, EC 1.3.1.21). Catalysed by 7-dehydrocholesterol reductase: DHCR7.
Isofucosterol <=> beta-Sitosterol. Isofucosterol + NADPH + H+ <=> beta-Sitosterol + NADP+ (R07488, EC 1.3.1.-). Catalysed by Delta24-sterol reductase: DHCR24.
Episterol <=> 5-Dehydroepisterol. Episterol + 2 Ferrocytochrome b5 + Oxygen + 2 H+ <=> 5-Dehydroepisterol + 2 Ferricytochrome b5 + 2 H2O (R07491, EC 1.14.19.20). Catalysed by Delta7-sterol 5-desaturase: SC5D.
5-Dehydroepisterol <=> 24-Methylenecholesterol (R07492, EC 1.3.1.21). Catalysed by 7-dehydrocholesterol reductase: DHCR7.
24-Methylenecholesterol <=> Campesterol. 24-Methylenecholesterol + NADPH + H+ <=> Campesterol + NADP+ (R07493, EC 1.3.1.-). Catalysed by Delta24-sterol reductase: DHCR24.
(3S)-Citramalyl-CoA <=> Acetyl-CoA + Pyruvate (R00237, EC 4.1.3.25). Catalysed by (S)-citramalyl-CoA lyase: CLYBL (142407249).
OPC8-CoA <=> trans-2-Enoyl-OPC8-CoA. OPC8-CoA + FAD <=> trans-2-Enoyl-OPC8-CoA + FADH2 (R07888, EC 1.3.3.6). Catalysed by acyl-CoA oxidase: ACOX3, ACOX1.
3-Oxo-OPC8-CoA <=> OPC6-CoA. OPC6-CoA + Acetyl-CoA <=> CoA + 3-Oxo-OPC8-CoA (R07891, EC 2.3.1.16). Catalysed by acetyl-CoA acyltransferase 1: ACAA1.
OPC6-CoA <=> trans-2-Enoyl-OPC6-CoA. OPC6-CoA + FAD <=> trans-2-Enoyl-OPC6-CoA + FADH2 (R07892, EC 1.3.3.6). Catalysed by acyl-CoA oxidase: ACOX3, ACOX1.
3-Oxo-OPC6-CoA <=> OPC4-CoA. OPC4-CoA + Acetyl-CoA <=> CoA + 3-Oxo-OPC6-CoA (R07895, EC 2.3.1.16). Catalysed by acetyl-CoA acyltransferase 1: ACAA1.
OPC4-CoA <=> trans-2-Enoyl-OPC4-CoA. OPC4-CoA + FAD <=> trans-2-Enoyl-OPC4-CoA + FADH2 (R07896, EC 1.3.3.6). Catalysed by acyl-CoA oxidase: ACOX3, ACOX1.
3-Oxo-OPC4-CoA <=> (+)-7-Isojasmonic acid CoA. (+)-7-Isojasmonic acid CoA + Acetyl-CoA <=> CoA + 3-Oxo-OPC4-CoA (R07899, EC 2.3.1.16). Catalysed by acetyl-CoA acyltransferase 1: ACAA1.
Citrate <=> Acetyl-CoA. ATP + Citrate + CoA <=> ADP + Orthophosphate + Acetyl-CoA + Oxaloacetate (R00352, EC 2.3.3.8). Catalysed by ATP citrate (pro-S)-lyase: ACLY (142419862).
2-Oxoglutarate <=> L-Glutamate. L-Glutamate + NADP+ + H2O <=> 2-Oxoglutarate + Ammonia + NADPH + H+ (R00248, EC 1.4.1.3). Catalysed by glutamate dehydrogenase (NAD(P)+): GLUD1 (142411385), 142413610.
D-Erythrose 4-phosphate + Glycerone phosphate <=> Sedoheptulose 1,7-bisphosphate. Sedoheptulose 1,7-bisphosphate <=> Glycerone phosphate + D-Erythrose 4-phosphate (R01829, EC 4.1.2.13). Catalysed by fructose-bisphosphate aldolase, class I: ALDOC, ALDOB.
Dihydropteroate <=> Dihydrofolate. ATP + Dihydropteroate + L-Glutamate <=> ADP + Orthophosphate + Dihydrofolate (R02237, EC 6.3.2.17). Catalysed by folylpolyglutamate synthase: FPGS (142418183).
Dihydrofolate <=> Tetrahydrofolate. Tetrahydrofolate + NAD+ <=> Dihydrofolate + NADH + H+ (R00936, EC 1.5.1.3). Catalysed by dihydrofolate reductase: DHFR (142421660).
Dihydrofolate <=> Tetrahydrofolate. Tetrahydrofolate + NADP+ <=> Dihydrofolate + NADPH + H+ (R00939, EC 1.5.1.3). Catalysed by dihydrofolate reductase: DHFR.
3-Methyl-2-oxobutanoic acid <=> L-Valine. L-Valine + 2-Oxoglutarate <=> 3-Methyl-2-oxobutanoic acid + L-Glutamate (R01214, EC 2.6.1.42). Catalysed by branched-chain amino acid aminotransferase: BCAT1.
(S)-3-Methyl-2-oxopentanoic acid <=> L-Isoleucine. L-Isoleucine + 2-Oxoglutarate <=> (S)-3-Methyl-2-oxopentanoic acid + L-Glutamate (R02199, EC 2.6.1.42). Catalysed by branched-chain amino acid aminotransferase: BCAT1.
D-Glycerate <=> 2-Phospho-D-glycerate. D-Glycerate + ATP <=> 2-Phospho-D-glycerate + ADP (R08572, EC 2.7.1.165). Catalysed by glycerate 2-kinase: GLYCTK (142415482).
L-Glutamate <=> L-Glutamyl-tRNA(Glu). tRNA(Glu) + L-Glutamate + ATP <=> L-Glutamyl-tRNA(Glu) + Diphosphate + AMP (R05578, EC 6.1.1.17). Catalysed by glutamyl-tRNA synthetase: EARS2 (142416182); bifunctional glutamyl/prolyl-tRNA synthetase: EPRS1 (142407219).
Malonyl-[acp] methyl ester <=> 3-Ketoglutaryl-[acp] methyl ester. Malonyl-[acp] methyl ester + Malonyl-[acyl-carrier protein] <=> 3-Ketoglutaryl-[acp] methyl ester + CO2 + Acyl-carrier protein (R10115, EC 2.3.1.179). Catalysed by 3-oxoacyl-[acyl-carrier-protein] synthase II: OXSM.
Glutaryl-[acp] methyl ester <=> 3-Ketopimeloyl-[acp] methyl ester. Glutaryl-[acp] methyl ester + Malonyl-[acyl-carrier protein] <=> 3-Ketopimeloyl-[acp] methyl ester + CO2 + Acyl-carrier protein (R10119, EC 2.3.1.179). Catalysed by 3-oxoacyl-[acyl-carrier-protein] synthase II: OXSM.
alpha-D-Sedoheptulopyranose 7-phosphate <=> 2-epi-5-epi-Valiolone. alpha-D-Sedoheptulopyranose 7-phosphate <=> 2-epi-5-epi-Valiolone + Orthophosphate (R10937, EC 4.2.3.152). Catalysed by 2-epi-5-epi-valiolone synthase: 142415400.
Dodecanoyl-[acyl-carrier protein] <=> Dodecanoic acid. Dodecanoyl-[acyl-carrier protein] + H2O <=> Acyl-carrier protein + Dodecanoic acid (R04014, EC 3.1.2.21). Catalysed by medium-chain acyl-[acyl-carrier-protein] hydrolase: OLAH (142405391).
Uridine <=> alpha-D-Ribose 1-phosphate. Uridine + Orthophosphate <=> Uracil + alpha-D-Ribose 1-phosphate (R01876, EC 2.4.2.3). Catalysed by uridine phosphorylase: UPP1 (142405913), UPP2 (142414255).
FMN <=> FAD. ATP + FMN <=> Diphosphate + FAD (R00161, EC 2.7.7.2). Catalysed by FAD synthetase: FLAD1 (142420758).
L-Cystathionine <=> L-Homocysteine. L-Cystathionine + H2O <=> L-Homocysteine + Ammonia + Pyruvate (R01286, EC 4.4.1.13). Catalysed by kynurenine---oxoglutarate transaminase / cysteine-S-conjugate beta-lyase / glutamine---phenylpyruvate transaminase: KYAT3 (142412723), KYAT1 (142418059).
L-Homocysteine <=> L-Methionine. 5-Methyltetrahydrofolate + L-Homocysteine <=> Tetrahydrofolate + L-Methionine (R00946, EC 2.1.1.13). Catalysed by 5-methyltetrahydrofolate--homocysteine methyltransferase: MTR (142407010).
Cob(II)yrinate a,c diamide <=> Adenosyl cobyrinate a,c diamide. 2 ATP + 2 Cob(II)yrinate a,c diamide + [Reduced NADPH---hemoprotein reductase] <=> 2 Triphosphate + 2 Adenosyl cobyrinate a,c diamide + [Oxidized NADPH---hemoprotein reductase] (R12184, EC 2.5.1.17). Catalysed by cob(I)alamin adenosyltransferase: MMAB (142416365).
5-Carboxy-2-pentenoyl-CoA <=> (3S)-3-Hydroxyadipyl-CoA. 5-Carboxy-2-pentenoyl-CoA + H2O <=> (3S)-3-Hydroxyadipyl-CoA (R06942, EC 4.2.1.17). Catalysed by enoyl-CoA hydratase: ECHS1; enoyl-CoA hydratase / 3-hydroxyacyl-CoA dehydrogenase / 3,2-trans-enoyl-CoA isomerase: EHHADH; enoyl-CoA hydratase / long-chain 3-hydroxyacyl-CoA dehydrogenase: HADHA.
(3S)-3-Hydroxyadipyl-CoA <=> 3-Oxoadipyl-CoA. (3S)-3-Hydroxyadipyl-CoA + NAD+ <=> 3-Oxoadipyl-CoA + NADH + H+ (R06941, EC 1.1.1.35). Catalysed by 3-hydroxyacyl-CoA dehydrogenase: HADH; enoyl-CoA hydratase / 3-hydroxyacyl-CoA dehydrogenase / 3,2-trans-enoyl-CoA isomerase: EHHADH.
Oxaloacetate <=> L-Aspartate. L-Aspartate + 2-Oxoglutarate <=> Oxaloacetate + L-Glutamate (R00355, EC 2.6.1.1). Catalysed by aspartate aminotransferase, cytoplasmic: GOT1; aspartate aminotransferase, mitochondrial: GOT2.
Pyruvate <=> L-Alanine. L-Alanine + 2-Oxoglutarate <=> Pyruvate + L-Glutamate (R00258, EC 2.6.1.2). Catalysed by alanine transaminase: GPT2 (142413941).
7,8-Dihydroneopterin 3'-triphosphate <=> 6-Carboxy-5,6,7,8-tetrahydropterin. 7,8-Dihydroneopterin 3'-triphosphate + H2O <=> 6-Carboxy-5,6,7,8-tetrahydropterin + Acetaldehyde + Triphosphate (R09959, EC 4.1.2.50). Catalysed by 6-pyruvoyltetrahydropterin/6-carboxytetrahydropterin synthase: PTS.
Acetate <=> Acetyl-CoA. ATP + Acetate + CoA <=> AMP + Diphosphate + Acetyl-CoA (R00235, EC 6.2.1.1). Catalysed by acetyl-CoA synthetase: ACSS1 (142407308), 142410521, ACSS2 (142416842).
Formate + Tetrahydrofolate <=> 10-Formyltetrahydrofolate. Tetrahydrofolate + Formate + ATP <=> ADP + Orthophosphate + 10-Formyltetrahydrofolate (R00943, EC 6.3.4.3). Catalysed by monofunctional C1-tetrahydrofolate synthase, mitochondrial: 142408456.
2-Oxo-3-hydroxy-4-phosphobutanoate <=> O-Phospho-4-hydroxy-L-threonine. O-Phospho-4-hydroxy-L-threonine + 2-Oxoglutarate <=> 2-Oxo-3-hydroxy-4-phosphobutanoate + L-Glutamate (R05085, EC 2.6.1.52). Catalysed by phosphoserine aminotransferase: PSAT1.
Pyridoxine phosphate <=> Pyridoxal phosphate. Pyridoxine phosphate + Oxygen <=> Hydrogen peroxide + Pyridoxal phosphate (R00278, EC 1.4.3.5). Catalysed by pyridoxamine 5'-phosphate oxidase: PNPO (142419618).
Thiamine <=> Thiamin diphosphate. ATP + Thiamine <=> AMP + Thiamin diphosphate (R00619, EC 2.7.6.2). Catalysed by thiamine pyrophosphokinase: TPK1 (142405754).
L-Tryptophan <=> Tryptamine. L-Tryptophan <=> Tryptamine + CO2 (R00685, EC 4.1.1.105, 4.1.1.28). Catalysed by aromatic-L-amino-acid/L-tryptophan decarboxylase: DDC.
2-trans,6-trans-Farnesal <=> Farnesoic acid. 2-trans,6-trans-Farnesal + NAD+ + H2O <=> Farnesoic acid + NADH + H+ (R08146, EC 1.2.1.3). Catalysed by aldehyde dehydrogenase (NAD+): ALDH16A1 (142403233), ALDH2 (142416479), 142417284.
Urate <=> 5-Hydroxyisourate. Urate + Oxygen + H2O <=> 5-Hydroxyisourate + Hydrogen peroxide (R02106, EC 1.7.3.3). Catalysed by urate oxidase: 142413113.
L-Threonine <=> 2-Oxobutanoate. L-Threonine <=> 2-Oxobutanoate + Ammonia (R00996, EC 4.3.1.19). Catalysed by threonine dehydratase: 142411361; L-serine/L-threonine ammonia-lyase: SDSL.
L-Tyrosine <=> Tyramine. L-Tyrosine <=> Tyramine + CO2 (R00736, EC 4.1.1.28). Catalysed by aromatic-L-amino-acid/L-tryptophan decarboxylase: DDC.
Ammonia <=> L-Glutamine. ATP + L-Glutamate + Ammonia <=> ADP + Orthophosphate + L-Glutamine (R00253, EC 6.3.1.2). Catalysed by glutamine synthetase: GLUL (142412536), 142418188.
(2R)-3-Sulfolactate <=> 3-Sulfopyruvate. (2R)-3-Sulfolactate + NAD+ <=> 3-Sulfopyruvate + NADH + H+ (R07136, EC 1.1.1.37). Catalysed by malate dehydrogenase: MDH1; malate dehydrogenase: MDH2.
N-Acetylornithine <=> L-Ornithine. N-Acetylornithine + H2O <=> Acetate + L-Ornithine (R00669, EC 3.5.1.14). Catalysed by aminoacylase: ACY1 (142415595).
L-Aspartate <=> beta-Alanine. L-Aspartate <=> beta-Alanine + CO2 (R00489, EC 4.1.1.15). Catalysed by glutamate decarboxylase: GAD2, GAD1.
Acetoacetate <=> (R)-3-Hydroxybutanoate. (R)-3-Hydroxybutanoate + NAD+ <=> Acetoacetate + NADH + H+ (R01361, EC 1.1.1.30). Catalysed by 3-hydroxybutyrate dehydrogenase: BDH1 (142412278), 142412279.
3-Aminopropanal <=> beta-Alanine. 3-Aminopropanal + NAD+ + H2O <=> beta-Alanine + NADH + H+ (R00904, EC 1.2.1.3, 1.2.1.5). Catalysed by aldehyde dehydrogenase (NAD+): ALDH16A1, ALDH2, 142417284; aldehyde dehydrogenase (NAD(P)+): 142409997; aldehyde dehydrogenase family 9 member A1: ALDH9A1 (142412541); aldehyde dehydrogenase family 7 member A1: ALDH7A1.
dTDP-glucose <=> dTDP-4-oxo-6-deoxy-D-glucose. dTDP-glucose <=> dTDP-4-oxo-6-deoxy-D-glucose + H2O (R06513, EC 4.2.1.46). Catalysed by dTDP-glucose 4,6-dehydratase: TGDS (142421787).
N-Acetyl-alpha-D-galactosamine 1-phosphate <=> UDP-N-acetyl-D-galactosamine. UTP + N-Acetyl-alpha-D-galactosamine 1-phosphate <=> Diphosphate + UDP-N-acetyl-D-galactosamine (R10183, EC 2.7.7.83). Catalysed by UDP-N-acetylglucosamine/UDP-N-acetylgalactosamine diphosphorylase: UAP1, UAP1L1.
Progesterone <=> 11-Deoxycorticosterone. Progesterone + [Reduced NADPH---hemoprotein reductase] + Oxygen <=> 11-Deoxycorticosterone + [Oxidized NADPH---hemoprotein reductase] + H2O (R02213, EC 1.14.14.16). Catalysed by steroid 21-monooxygenase: CYP21A2.
Glycerone <=> Glycerone phosphate. ATP + Glycerone <=> ADP + Glycerone phosphate (R01011, EC 2.7.1.29). Catalysed by triose/dihydroxyacetone kinase / FAD-AMP lyase (cyclizing): TKFC (142409998).
L-Arginine <=> Agmatine. L-Arginine <=> Agmatine + CO2 (R00566, EC 4.1.1.19). Catalysed by arginine decarboxylase: AZIN2 (142419524).
N4-Acetylaminobutanal <=> 4-Acetamidobutanoate. N4-Acetylaminobutanal + NAD+ + H2O <=> 4-Acetamidobutanoate + NADH + H+ (R05050, EC 1.2.1.3). Catalysed by aldehyde dehydrogenase (NAD+): ALDH16A1, ALDH2, 142417284; aldehyde dehydrogenase family 9 member A1: ALDH9A1; aldehyde dehydrogenase family 7 member A1: ALDH7A1.
(S)-Malate <=> Pyruvate + CO2. (S)-Malate + NADP+ <=> Pyruvate + CO2 + NADPH + H+ (R00216, EC 1.1.1.40). Catalysed by malate dehydrogenase (oxaloacetate-decarboxylating)(NADP+): ME3 (142404395), ME1 (142408157).
2,5-Dioxopentanoate <=> 2-Oxoglutarate. 2,5-Dioxopentanoate + NADP+ + H2O <=> 2-Oxoglutarate + NADPH + H+ (R00264, EC 1.2.1.3). Catalysed by aldehyde dehydrogenase (NAD+): ALDH16A1, ALDH2, 142417284.
Phenylpyruvate <=> L-Phenylalanine. L-Phenylalanine + 2-Oxoglutarate <=> Phenylpyruvate + L-Glutamate (R00694, EC 2.6.1.1, 2.6.1.5). Catalysed by tyrosine aminotransferase: TAT, 142413698; aspartate aminotransferase, cytoplasmic: GOT1; aspartate aminotransferase, mitochondrial: GOT2.
alpha-D-Glucose 6-phosphate <=> D-Glucose 1-phosphate. D-Glucose 1-phosphate <=> alpha-D-Glucose 6-phosphate (R00959, EC 5.4.2.2). Catalysed by phosphoglucomutase: PGM1; phosphoglucomutase / phosphopentomutase: PGM2 (142409000).
Phosphatidylserine <=> Phosphatidylethanolamine. Phosphatidylserine <=> Phosphatidylethanolamine + CO2 (R02055, EC 4.1.1.65). Catalysed by phosphatidylserine decarboxylase: PISD (142416543).
D-Mannose 6-phosphate <=> 3-Deoxy-D-glycero-D-galacto-non-2-ulopyranosonate 9-phosphate. Phosphoenolpyruvate + D-Mannose 6-phosphate + H2O <=> 3-Deoxy-D-glycero-D-galacto-non-2-ulopyranosonate 9-phosphate + Orthophosphate (R11439, EC 2.5.1.132). Catalysed by sialic acid synthase: NANS.
3-Deoxy-D-glycero-D-galacto-non-2-ulopyranosonate <=> CMP-3-deoxy-D-glycero-D-galacto-non-2-ulopyranosonate. CTP + 3-Deoxy-D-glycero-D-galacto-non-2-ulopyranosonate <=> Diphosphate + CMP-3-deoxy-D-glycero-D-galacto-non-2-ulopyranosonate (R11441, EC 2.7.7.92). Catalysed by N-acylneuraminate/3-deoxy-D-glycero-D-galacto-nononate cytidylyltransferase: CMAS.
UDP-glucuronate <=> UDP-D-xylose. UDP-glucuronate <=> UDP-D-xylose + CO2 (R01384, EC 4.1.1.35). Catalysed by UDP-glucuronate decarboxylase: UXS1 (142420663).
N-Acetyl-D-glucosamine <=> N-Acetyl-D-glucosamine 6-phosphate. ATP + N-Acetyl-D-glucosamine <=> ADP + N-Acetyl-D-glucosamine 6-phosphate (R01201, EC 2.7.1.59). Catalysed by N-acetylglucosamine kinase: NAGK (142408814).
Lc3Cer <=> Paragloboside. UDP-D-galactose + Lc3Cer <=> UDP + Paragloboside (R05977, EC 2.4.1.275, 2.4.1.-). Catalysed by beta-1,4-galactosyltransferase 1: B4GALT1; beta-1,4-galactosyltransferase 2: B4GALT2; beta-1,4-galactosyltransferase 3: 142414857, B4GALT3; beta-1,4-galactosyltransferase 4: B4GALT4 (142414833).
L-Fucose 1-phosphate <=> GDP-L-fucose. GTP + L-Fucose 1-phosphate <=> Diphosphate + GDP-L-fucose (R01951, EC 2.7.7.30). Catalysed by fucose-1-phosphate guanylyltransferase: FPGT (142412984).
Hexadecanoic acid <=> Palmitoyl-CoA. ATP + Hexadecanoic acid + CoA <=> AMP + Palmitoyl-CoA + Diphosphate (R01280, EC 6.2.1.3). Catalysed by long-chain-fatty-acid---CoA ligase: ACSL1 (142409109), ACSL5 (142410882), ACSL3 (142412333), ACSL6 (142413719), ACSL4 (142415105); long-chain-fatty-acid---CoA ligase: ACSBG1 (142411960), ACSBG2 (142420485).
Ubiquinone + NADH + H+ => Ubiquinol + NAD+. Ubiquinone + NADH + H+ + 4 H+ <=> Ubiquinol + NAD+ + 4 H+ (R11945, EC 7.1.1.2). Catalysed by NADH dehydrogenase (ubiquinone) Fe-S protein 1: NDUFS1 (142414340); NADH dehydrogenase (ubiquinone) Fe-S protein 2: NDUFS2 (142420770); NADH dehydrogenase (ubiquinone) Fe-S protein 3: NDUFS3 (142410304); NADH dehydrogenase (ubiquinone) Fe-S protein 7: NDUFS7 (142420249); NADH dehydrogenase (ubiquinone) Fe-S protein 8: NDUFS8 (142410022); NADH dehydrogenase (ubiquinone) flavoprotein 1: NDUFV1 (142410004); NADH dehydrogenase (ubiquinone) flavoprotein 2: NDUFV2 (142406035).
Ubiquinone + Succinate <=> Ubiquinol + Fumarate (R13223, EC 1.3.5.1). Catalysed by succinate dehydrogenase (ubiquinone) flavoprotein subunit: SDHA; succinate dehydrogenase (ubiquinone) iron-sulfur subunit: SDHB.
D-Ribose 5-phosphate <=> 5-Phospho-alpha-D-ribose 1-diphosphate. ATP + D-Ribose 5-phosphate <=> AMP + 5-Phospho-alpha-D-ribose 1-diphosphate (R01049, EC 2.7.6.1). Catalysed by ribose-phosphate pyrophosphokinase: PRPS2 (142404903), PRPS1 (142414955).
(Glc)3 (GlcNAc)2 (Man)9 (PP-Dol)1 + Protein asparagine <=> Dolichyl diphosphate + (Glc)3 (GlcNAc)2 (Man)9 (Asn)1. Protein asparagine + G00008 <=> Dolichyl diphosphate + G00009 (R05976, EC 2.4.99.18). Catalysed by dolichyl-diphosphooligosaccharide---protein glycosyltransferase subunit 4: OST4 (142407583); dolichyl-diphosphooligosaccharide---protein glycosyltransferase: STT3B (142405576), STT3A (142418769); dolichyl-diphosphooligosaccharide---protein glycosyltransferase subunit 1 (ribophorin I): RPN1 (142415464); dolichyl-diphosphooligosaccharide---protein glycosyltransferase subunit 2 (ribophorin II): RPN2 (142416878); dolichyl-diphosphooligosaccharide---protein glycosyltransferase subunit DAD1/OST2: DAD1 (142419799); dolichyl-diphosphooligosaccharide---protein glycosyltransferase subunit DDOST/WBP1: DDOST (142418576).
ADP + Orthophosphate <=> ATP + H2O. ATP + H2O <=> ADP + Orthophosphate (R00086, EC 3.6.1.15, 3.6.1.5, 3.6.1.-). Catalysed by adenosinetriphosphatase: ENTPD2 (142418174); apyrase: ENTPD3 (142405597), ENTPD1 (142411926), ENTPD8 (142418158), 142418224, 142418272; nucleoside-triphosphatase: NTPCR (142406988).
Malonyl-[acyl-carrier protein] + Hexadecanoyl-[acp] <=> 3-Oxostearoyl-[acp]. Hexadecanoyl-[acp] + Malonyl-[acyl-carrier protein] <=> 3-Oxostearoyl-[acp] + Acyl-carrier protein + CO2 (R07762, EC 2.3.1.179, 2.3.1.199). Catalysed by 3-oxoacyl-[acyl-carrier-protein] synthase II: OXSM; elongation of very long chain fatty acids protein 6: ELOVL6 (142409347).
Octanoyl-[acp] <=> Octanoic acid. Octanoyl-[acp] + H2O <=> Acyl-carrier protein + Octanoic acid (R08157, EC 3.1.2.21). Catalysed by medium-chain acyl-[acyl-carrier-protein] hydrolase: OLAH.
Decanoyl-[acp] <=> Decanoic acid. Decanoyl-[acp] + H2O <=> Acyl-carrier protein + Decanoic acid (R08158, EC 3.1.2.21). Catalysed by medium-chain acyl-[acyl-carrier-protein] hydrolase: OLAH.
Tetradecanoyl-[acp] <=> Tetradecanoic acid. Tetradecanoyl-[acp] + H2O <=> Acyl-carrier protein + Tetradecanoic acid (R08159, EC 3.1.2.14). Catalysed by fatty acid synthase, animal type: FASN.
Hexadecanoyl-[acp] <=> Hexadecanoic acid. Hexadecanoyl-[acp] + H2O <=> Acyl-carrier protein + Hexadecanoic acid (R01706, EC 2.3.1.85). Catalysed by fatty acid synthase, animal type: FASN.
Hexadecanoic acid <=> Palmitoyl-CoA. Palmitoyl-CoA + H2O <=> CoA + Hexadecanoic acid (R01274, EC 3.1.2.2, 3.1.2.22). Catalysed by acyl-coenzyme A thioesterase 1/2/4: 142410387; palmitoyl-protein thioesterase: PPT1 (142419482); acyl-coenzyme A thioesterase 7: ACOT7 (142418647).
Palmitoyl-CoA + Retinol <=> CoA + Retinyl palmitate (R02367, EC 2.3.1.76). Catalysed by diacylglycerol O-acyltransferase 1: DGAT1.
Links Retinyl palmitate and Hexadecanoic acid + Retinol. Retinyl palmitate + H2O <=> Retinol + Hexadecanoic acid (R02368, EC 3.1.1.-). Catalysed by patatin-like phospholipase domain-containing protein 4: PNPLA4 (142419547).
Retinol <=> Retinal. Retinol + NAD+ <=> Retinal + NADH + H+ (R02124, EC 1.1.1.1, 1.1.1.105). Catalysed by S-(hydroxymethyl)glutathione dehydrogenase / alcohol dehydrogenase: 142409289; retinol dehydrogenase 16: 142421037; alcohol dehydrogenase 1/7: 142408702; all-trans-retinol dehydrogenase (NAD+): 142406152; dehydrogenase/reductase SDR family member 7C: DHRS7C (142417689).
Retinal <=> beta-Carotene. beta-Carotene + Oxygen <=> 2 Retinal (R00032, EC 1.13.11.63). Catalysed by beta-carotene 15,15'-dioxygenase: BCO1 (142414041).
Retinal <=> Retinoate. Retinal + NAD+ + H2O <=> Retinoate + NADH + H+ (R02123, EC 1.2.1.36). Catalysed by retinal dehydrogenase: ALDH1A2 (142411661), ALDH1A3 (142411809), ALDH1A1 (142421727).
Retinoate <=> all-trans-4-Hydroxyretinoic acid. Retinoate + [Reduced NADPH---hemoprotein reductase] + Oxygen <=> all-trans-4-Hydroxyretinoic acid + [Oxidized NADPH---hemoprotein reductase] + H2O (R08392, EC 1.14.14.-). Catalysed by cytochrome P450 family 2 subfamily W1: 142415838, CYP2W1 (142415888); cytochrome P450 family 26 subfamily A: CYP26A1 (142410912); cytochrome P450 family 26 subfamily B: CYP26B1 (142408566); cytochrome P450 family 26 subfamily C: CYP26C1 (142410911).
Retinal <=> Retinoate. Retinal + Oxygen + H2O <=> Retinoate + Hydrogen peroxide (R02125, EC 1.2.3.1). Catalysed by aldehyde oxidase: AOX1 (142414610).
Links Retinol and Retinyl ester. Acyl-CoA + Retinol <=> CoA + Retinyl ester (R02366, EC 2.3.1.76). Catalysed by diacylglycerol O-acyltransferase 1: DGAT1.
Links Retinyl ester and 11-cis-Retinol. Retinyl ester + H2O <=> 11-cis-Retinol + Fatty acid (R08388, EC 3.1.1.64). Catalysed by retinoid isomerohydrolase / lutein isomerase: RPE65 (142412969).
11-cis-Retinol <=> 11-cis-Retinyl palmitate. Palmitoyl-CoA + 11-cis-Retinol <=> CoA + 11-cis-Retinyl palmitate (R08381, EC 2.3.1.76). Catalysed by diacylglycerol O-acyltransferase 1: DGAT1.
11-cis-Retinol <=> 11-cis-Retinyl palmitate. Palmitoylphosphatidylcholine + 11-cis-Retinol <=> 11-cis-Retinyl palmitate + 2-Acyl-sn-glycero-3-phosphocholine (R08389, EC 2.3.1.135). Catalysed by phosphatidylcholine-retinol O-acyltransferase: LRAT (142408676).
Retinol <=> Retinal. Retinol + NADP+ <=> Retinal + NADPH + H+ (R08379, EC 1.1.1.300, 1.1.1.-). Catalysed by short-chain dehydrogenase/reductase 3: DHRS3 (142418451); dehydrogenase/reductase SDR family member 4: 142403106; retinol dehydrogenase 10: RDH10 (142406207); retinol dehydrogenase 12: 142410427.
Links Retinol and Retinyl ester. Phosphatidylcholine + Retinol <=> 2-Acyl-sn-glycero-3-phosphocholine + Retinyl ester (R08387, EC 2.3.1.135). Catalysed by phosphatidylcholine-retinol O-acyltransferase: LRAT.
CoA <=> Acyl-carrier protein. CoA + Apo-[acyl-carrier protein] <=> Adenosine 3',5'-bisphosphate + Acyl-carrier protein (R01625, EC 2.7.8.-). Catalysed by 4'-phosphopantetheinyl transferase: AASDHPPT (142404339).
Pantetheine 4'-phosphate <=> Dephospho-CoA. Dephospho-CoA + H2O <=> Pantetheine 4'-phosphate + AMP (R03036, EC 3.6.1.9). Catalysed by ectonucleotide pyrophosphatase/phosphodiesterase family member 1/3: ENPP3 (142408352), ENPP1 (142408353).
